Cardiolipin Biosynthesis CL(20:4(5Z,8Z,11Z,14Z)/18:2(9Z,11Z)/18:2(9Z,11Z)/18:2(9Z,11Z)) (SMP0701722)

Organism: Rattus norvegicus
Category: Metabolite Pathway / Metabolic

Description:
Cardiolipin (CL) is an important component of the inner mitochondrial membrane where it constitutes about 20% of the total lipid composition. It is essential for the optimal function of numerous enzymes that are involved in mitochondrial energy metabolism (Wikipedia). Cardiolipin biosynthesis occurs mainly in the mitochondria, but there also exists an alternative synthesis route for CDP-diacylglycerol that takes place in the endoplasmic reticulum. This second route may supplement this pathway. All membrane-localized enzymes are coloured dark green in the image. First, dihydroxyacetone phosphate (or glycerone phosphate) from glycolysis is used by the cytosolic enzyme glycerol-3-phosphate dehydrogenase [NAD(+)] to synthesize sn-glycerol 3-phosphate. Second, the mitochondrial outer membrane enzyme glycerol-3-phosphate acyltransferase esterifies an acyl-group to the sn-1 position of sn-glycerol 3-phosphate to form 1-acyl-sn-glycerol 3-phosphate (lysophosphatidic acid or LPA). Third, the enzyme 1-acyl-sn-glycerol-3-phosphate acyltransferase converts LPA into phosphatidic acid (PA or 1,2-diacyl-sn-glycerol 3-phosphate) by esterifying an acyl-group to the sn-2 position of the glycerol backbone. PA is then transferred to the inner mitochondrial membrane to continue cardiolipin synthesis. Fourth, magnesium-dependent phosphatidate cytidylyltransferase catalyzes the conversion of PA into CDP-diacylglycerol. Fifth, CDP-diacylglycerol--glycerol-3-phosphate 3-phosphatidyltransferase synthesizes phosphatidylglycerophosphate (PGP). Sixth, phosphatidylglycerophosphatase and protein-tyrosine phosphatase dephosphorylates PGP to form phosphatidylglycerol (PG). Last, cardiolipin synthase catalyzes the synthesis of cardiolipin by transferring a phosphatidyl group from a second CDP-diacylglycerol to PG. It requires a divalent metal cation cofactor.

References:
PMID 15057822, PMID 22673903, PMID 15489334, PMID 15632090